Pentose and glucuronate interconversions in Streptococcus agalactiae str Gottschalk 1002A
Subsystem of AGORA2 Streptococcus agalactiae str Gottschalk 1002A, a genome-scale metabolic model of Streptococcus agalactiae str Gottschalk 1002A, version 2.01. It holds 18 reactions and 23 genes.

reaction | equation | compartment | EC | gene rule | PMID
ABNTHL: D-Arabinonate hydro-lyase | D-Arabinonate ⇌ 2-Dehydro-3-deoxy-D-xylonate + H2O | cytosol | - | WP_001270883.1 | -
ABTOXy: L-arabinitol:NADP oxidoreductase | L-arabinitol + NADP+ ⇌ L-arabinose + H+ + NADPH | cytosol | 1.1.1.21 | SAG0192_RS111030 | -
ARAI: L-arabinose isomerase | L-arabinose ⇌ L-Ribulose | cytosol | 5.3.1.4 | SAG0192_RS111785 or WP_001294263.1 or SAG0192_RS111955 | -
DOGDH: 2-deoxy-D-gluconate 3-dehydrogenase | 2-Deoxy-D-gluconate + NAD+ ⇌ 3-Dehydro-2-deoxy-D-gluconate + H+ + NADH | cytosol | - | SAG0192_RS117575 | -
GLCNOR: D-Gluconate:NAD+ 5-oxidoreductase | D-gluconate + NAD+ ⇌ 5-Dehydro-D-gluconate + H+ + NADH | cytosol | - | WP_000139169.1 | -
GLRNTPT: ATP:D-galacturonate 1-phosphotransferase | ATP + D-Galacturonate ⇌ ADP + D-Galacturonate 1-phosphate | cytosol | - | udk | -
GUI1: glucuronate isomerase (D-glucuronate) | D-glucuronate ⇌ D-Fructuronate | cytosol | 5.3.1.12 | SAG0192_RS113710 or WP_000143787.1 | -
MANAO: Mannonate oxidoreductase | D-Mannonate + NAD+ ⇌ D-Fructuronate + H+ + NADH | cytosol | 1.1.1.57 | SAG0192_RS113720 | -
GUI2: glucuronate isomerase (D-galacturonate) | D-Galacturonate ⇌ D-Tagaturonate | cytosol | 5.3.1.12 | WP_000143787.1 or SAG0192_RS113710 | -
MNNH: D-mannonate hydrolyase | D-Mannonate → 2-Dehydro-3-deoxy-D-gluconate + H2O | cytosol | 4.2.1.8 | WP_000426044.1 or SAG0192_RS113715 | -
DDGLK: 2-dehydro-3-deoxygluconokinase | 2-Dehydro-3-deoxy-D-gluconate + ATP → 2-Dehydro-3-deoxy-D-gluconate 6-phosphate + ADP + H+ | cytosol | 2.7.1.178, 2.7.1.45 | (SAG0192_RS117565 or SAG0192_RS113690) or SAG0192_RS114580 | -
DGC3D2: 2-deoxy-D-gluconate 3-dehydrogenase | 2-Dehydro-3-deoxy-D-gluconate + NAD+ ⇌ 2,5-Diketo-3-deoxy-D-gluconate + H+ + NADH | cytosol | - | SAG0192_RS117575 | -
RB5PE: L-ribulose-5-phosphate 3-epimerase | L-Ribulose 5-phosphate ⇌ L-Xylulose 5-phosphate | cytosol | 5.1.3.22, 5.-.-.- | 1105236.3.1744_38.peg | -
RBP4E: L-ribulose-phosphate 4-epimerase | L-Ribulose 5-phosphate ⇌ D-xylulose 5-phosphate(2-) | cytosol | 5.1.3.4 | SAG0192_RS112540 or WP_001129982.1 | -
RMPA2: Rhamnulose-1-phosphate aldolase (xylulose-1-phosphate) | L-Xylulose 1-phosphate → Dihydroxyacetone phosphate + glycolaldehyde | cytosol | 4.1.2.19 | SAG0192_RS112485 | -
UCPGPT: UDP galactose:undecaprenyl-phosphate galactose phosphotransferase | Undecaprenyl phosphate + UDP-D-galactose(2-) ⇌ alpha-D-Galactosyl-diphosphoundecaprenol + UMP | cytosol | - | SAG0192_RS119070 | -
UDPG46HL: UDP-glucose 4,6-hydro-lyase (UDP-4-dehydro-6-deoxy-D-glucose-forming) | UDPglucose ⇌ H2O + UDP-4-dehydro-6-deoxy-D-glucose | cytosol | - | WP_000426044.1 or SAG0192_RS113715 | -
XYLI1: xylose isomerase | aldehydo-D-xylose ⇌ D-xylulose | cytosol | 5.3.1.5 | SAG0192_RS116740 or QOR44_RS02235 | -

Genes: WP_001270883.1, SAG0192_RS111030, SAG0192_RS111785, WP_001294263.1, SAG0192_RS111955, SAG0192_RS117565, SAG0192_RS113690, SAG0192_RS114580, SAG0192_RS117575, WP_000139169.1, udk, SAG0192_RS113710, WP_000143787.1, SAG0192_RS113720, WP_000426044.1, SAG0192_RS113715, 1105236.3.1744_38.peg, SAG0192_RS112540, WP_001129982.1, SAG0192_RS112485, SAG0192_RS119070, SAG0192_RS116740, QOR44_RS02235